C_beijerinckii_13821 (DriesClose/Validation-PaRMMoSaHN): mevalonate pathway IV (archaea)
Organism: an organism or community that the file does not name
4 reactions and 3 genes.

- 2 Acetyl-CoA <-> CoA + Acetoacetyl-CoA in the cytosol. Acetyl-CoA:acetyl-CoA C-acetyltransferase (EC 2.3.1.16, 2.3.1.9), encoded by EGBHEG_13825 or EGBHEG_24725.
- Isopentenyldiphosphate <-> DMAPP in the cytosol. Isopentenyl-diphosphate delta3-delta2-isomerase (EC 5.3.3.2), encoded by EGBHEG_16345.
- Acetyl-CoA + Butyryl-CoA <-> CoA + 3-Oxohexanoyl-CoA in the cytosol. butanoyl-CoA:acetyl-CoA C-butanoyltransferase (EC 2.3.1.9, 2.3.1.16), encoded by EGBHEG_13825 or EGBHEG_24725.
- Isopentenyl phosphate <-> DMAP in the cytosol. Isopentenyl phosphate isomerase (EC 5.3.3.2), encoded by EGBHEG_16345.

Genes: EGBHEG_13825, EGBHEG_24725, EGBHEG_16345